A KEGG organism pathway
Organism: Symbiopectobacterium purcellii (Prokaryotes > Bacteria > Enterobacteria > Symbiopectobacterium)
The steps and any description are KEGG's general ones. This genome's genes are matched to them by orthology.

## Reaction sequence 1
Step 1: Pyruvate => (S)-2-Acetolactate. (S)-2-Acetolactate + CO2 <=> 2 Pyruvate (R00226, EC 2.2.1.6). Catalysed by acetolactate synthase I/II/III large subunit: ilvI (K6K13_17990), ilvB (K6K13_18065), ilvG (K6K13_22350); acetolactate synthase I/III small subunit: ilvN (K6K13_17985), ilvN (K6K13_18070); acetolactate synthase II small subunit: ilvM (K6K13_22345).
Step 2: (S)-2-Acetolactate <=> 3-Hydroxy-3-methyl-2-oxobutanoic acid (R05071, EC 1.1.1.86). Catalysed by ketol-acid reductoisomerase: ilvC (K6K13_22305).
Step 3: 3-Hydroxy-3-methyl-2-oxobutanoic acid => (R)-2,3-Dihydroxy-3-methylbutanoate. (R)-2,3-Dihydroxy-3-methylbutanoate + NADP+ <=> 3-Hydroxy-3-methyl-2-oxobutanoic acid + NADPH + H+ (R04440, EC 1.1.1.86). Catalysed by ketol-acid reductoisomerase: ilvC.
Alternative to steps 2-3: (S)-2-Acetolactate => (R)-2,3-Dihydroxy-3-methylbutanoate. (R)-2,3-Dihydroxy-3-methylbutanoate + NADP+ <=> (S)-2-Acetolactate + NADPH + H+ (R04439, EC 1.1.1.86). Catalysed by ketol-acid reductoisomerase: ilvC.
Step 4: (R)-2,3-Dihydroxy-3-methylbutanoate => 3-Methyl-2-oxobutanoic acid. (R)-2,3-Dihydroxy-3-methylbutanoate <=> 3-Methyl-2-oxobutanoic acid + H2O (R04441, EC 4.2.1.9). Catalysed by dihydroxy-acid dehydratase: ilvD (K6K13_20595), ilvD (K6K13_22335).
Step 5: 3-Methyl-2-oxobutanoic acid <=> L-Valine. L-Valine + 2-Oxoglutarate <=> 3-Methyl-2-oxobutanoic acid + L-Glutamate (R01214, EC 2.6.1.42). Catalysed by branched-chain amino acid aminotransferase: K6K13_22340.
Step 6: New starting compound: 2-Oxobutanoate => (S)-2-Aceto-2-hydroxybutanoate. Pyruvate + 2-Oxobutanoate <=> (S)-2-Aceto-2-hydroxybutanoate + CO2 (R08648, EC 2.2.1.6). Catalysed by acetolactate synthase I/II/III large subunit: ilvI, ilvB, ilvG; acetolactate synthase I/III small subunit: ilvN; acetolactate synthase II small subunit: ilvM.
Step 7: (S)-2-Aceto-2-hydroxybutanoate <=> (R)-3-Hydroxy-3-methyl-2-oxopentanoate (R05069, EC 1.1.1.86). Catalysed by ketol-acid reductoisomerase: ilvC.
Step 8: (R)-3-Hydroxy-3-methyl-2-oxopentanoate => (R)-2,3-Dihydroxy-3-methylpentanoate. (R)-2,3-Dihydroxy-3-methylpentanoate + NADP+ <=> (R)-3-Hydroxy-3-methyl-2-oxopentanoate + NADPH + H+ (R05068, EC 1.1.1.86). Catalysed by ketol-acid reductoisomerase: ilvC.
Step 9: (R)-2,3-Dihydroxy-3-methylpentanoate => (S)-3-Methyl-2-oxopentanoic acid. (R)-2,3-Dihydroxy-3-methylpentanoate <=> (S)-3-Methyl-2-oxopentanoic acid + H2O (R05070, EC 4.2.1.9). Catalysed by dihydroxy-acid dehydratase: ilvD.
Step 10: (S)-3-Methyl-2-oxopentanoic acid <=> L-Isoleucine. L-Isoleucine + 2-Oxoglutarate <=> (S)-3-Methyl-2-oxopentanoic acid + L-Glutamate (R02199, EC 2.6.1.42). Catalysed by branched-chain amino acid aminotransferase: K6K13_22340.

## Reaction sequence 2
Step 1: Oxaloacetate + Acetyl-CoA => Citrate. Citrate + CoA <=> Acetyl-CoA + H2O + Oxaloacetate (R00351, EC 2.3.3.1). Catalysed by citrate synthase: K6K13_06405.
Step 2: Citrate => Isocitrate. Citrate <=> cis-Aconitate + H2O (R01325, EC 4.2.1.3). Catalysed by aconitate hydratase: acnA (K6K13_09040); aconitate hydratase 2 / 2-methylisocitrate dehydratase: acnB (K6K13_17735). Then: Isocitrate <=> cis-Aconitate + H2O (R01900, EC 4.2.1.3). Catalysed by aconitate hydratase: acnA; aconitate hydratase 2 / 2-methylisocitrate dehydratase: acnB. Alternatively: Citrate <=> Isocitrate (R01324, EC 4.2.1.3). Catalysed by aconitate hydratase: acnA; aconitate hydratase 2 / 2-methylisocitrate dehydratase: acnB.
Step 3: Isocitrate => 2-Oxoglutarate. Isocitrate + NADP+ <=> Oxalosuccinate + NADPH + H+ (R01899, EC 1.1.1.42). Catalysed by isocitrate dehydrogenase: icd (K6K13_11300). Then: Oxalosuccinate <=> 2-Oxoglutarate + CO2 (R00268, EC 1.1.1.42). Catalysed by isocitrate dehydrogenase: icd. Alternatively: Isocitrate + NADP+ <=> 2-Oxoglutarate + CO2 + NADPH + H+ (R00267, EC 1.1.1.42). Catalysed by isocitrate dehydrogenase: icd.

## Reaction sequence 3
Step 1: L-Glutamate => N-Acetyl-L-glutamate. Acetyl-CoA + L-Glutamate <=> CoA + N-Acetyl-L-glutamate (R00259, EC 2.3.1.1). Catalysed by amino-acid N-acetyltransferase: argA (K6K13_19270).
Step 2: N-Acetyl-L-glutamate => N-Acetyl-L-glutamate 5-phosphate. ATP + N-Acetyl-L-glutamate <=> ADP + N-Acetyl-L-glutamate 5-phosphate (R02649, EC 2.7.2.8). Catalysed by acetylglutamate kinase: argB (K6K13_04710).
Step 3: N-Acetyl-L-glutamate 5-phosphate => N-Acetyl-L-glutamate 5-semialdehyde. N-Acetyl-L-glutamate 5-semialdehyde + Orthophosphate + NADP+ <=> N-Acetyl-L-glutamate 5-phosphate + NADPH + H+ (R03443, EC 1.2.1.38). Catalysed by N-acetyl-gamma-glutamyl-phosphate reductase: argC (K6K13_04705).
Step 4: N-Acetyl-L-glutamate 5-semialdehyde => N-Acetylornithine. N-Acetylornithine + 2-Oxoglutarate <=> N-Acetyl-L-glutamate 5-semialdehyde + L-Glutamate (R02283, EC 2.6.1.11). Catalysed by acetylornithine/N-succinyldiaminopimelate aminotransferase: K6K13_21485.
Step 5: N-Acetylornithine => L-Ornithine. N-Acetylornithine + H2O <=> Acetate + L-Ornithine (R00669, EC 3.5.1.16). Catalysed by acetylornithine deacetylase: argE (K6K13_04700).

## Reaction sequence 4
Step 1: 3-Methyl-2-oxobutanoic acid + Acetyl-CoA => alpha-Isopropylmalate. alpha-Isopropylmalate + CoA <=> Acetyl-CoA + 3-Methyl-2-oxobutanoic acid + H2O (R01213, EC 2.3.3.13). Catalysed by 2-isopropylmalate synthase: leuA (K6K13_18005).
Step 2: alpha-Isopropylmalate => (2R,3S)-3-Isopropylmalate. alpha-Isopropylmalate <=> 2-Isopropylmaleate + H2O (R03968, EC 4.2.1.33). Catalysed by 3-isopropylmalate/(R)-2-methylmalate dehydratase large subunit: leuC (K6K13_18015); 3-isopropylmalate/(R)-2-methylmalate dehydratase small subunit: leuD (K6K13_18020). Then: (2R,3S)-3-Isopropylmalate <=> 2-Isopropylmaleate + H2O (R04001, EC 4.2.1.33). Catalysed by 3-isopropylmalate/(R)-2-methylmalate dehydratase large subunit: leuC; 3-isopropylmalate/(R)-2-methylmalate dehydratase small subunit: leuD.
Step 3: (2R,3S)-3-Isopropylmalate => 4-Methyl-2-oxopentanoate. (2R,3S)-3-Isopropylmalate + NAD+ <=> (2S)-2-Isopropyl-3-oxosuccinate + NADH + H+ (R04426, EC 1.1.1.85). Catalysed by 3-isopropylmalate dehydrogenase: leuB (K6K13_18010). Then: 4-Methyl-2-oxopentanoate + CO2 <=> (2S)-2-Isopropyl-3-oxosuccinate (R01652). Non-enzymatic.

## Reaction sequence 5 (genes listed for only part of it)
Step 1: L-Aspartate => 4-Phospho-L-aspartate. ATP + L-Aspartate <=> ADP + 4-Phospho-L-aspartate (R00480, EC 2.7.2.4). Catalysed by aspartate kinase: lysC (K6K13_04935).
Step 2: 4-Phospho-L-aspartate => L-Aspartate 4-semialdehyde. L-Aspartate 4-semialdehyde + Orthophosphate + NADP+ <=> 4-Phospho-L-aspartate + NADPH + H+ (R02291, EC 1.2.1.11). Catalysed by aspartate-semialdehyde dehydrogenase: asd (K6K13_21970).
Step 3: L-Aspartate 4-semialdehyde => L-2,4-Diaminobutanoate. L-Glutamate + L-Aspartate 4-semialdehyde <=> 2-Oxoglutarate + L-2,4-Diaminobutanoate (R06977, EC 2.6.1.76). Catalysed by diaminobutyrate-2-oxoglutarate transaminase: K6K13_09990.
Step 4: L-2,4-Diaminobutanoate => N(gamma)-Acetyldiaminobutyrate. Reaction R06978. No gene is listed for this step.
Step 5: N(gamma)-Acetyldiaminobutyrate => Ectoine. Reaction R06979. No gene is listed for this step.

## Reaction sequence 6 (genes listed for only part of it)
Step 1: Pyruvate => (R)-2-Methylmalate. Reaction R07399. No gene is listed for this step.
Step 2: (R)-2-Methylmalate => 2-Methylmaleate. (R)-2-Methylmalate <=> 2-Methylmaleate + H2O (R03896, EC 4.2.1.35). Catalysed by 3-isopropylmalate/(R)-2-methylmalate dehydratase large subunit: leuC; 3-isopropylmalate/(R)-2-methylmalate dehydratase small subunit: leuD.
Step 3: 2-Methylmaleate => D-erythro-3-Methylmalate. 2-Methylmaleate + H2O <=> D-erythro-3-Methylmalate (R03898, EC 4.2.1.35). Catalysed by 3-isopropylmalate/(R)-2-methylmalate dehydratase large subunit: leuC; 3-isopropylmalate/(R)-2-methylmalate dehydratase small subunit: leuD.
Step 4: D-erythro-3-Methylmalate => 2-Oxobutanoate. 2-Oxobutanoate + CO2 + NADH + H+ <=> D-erythro-3-Methylmalate + NAD+ (R00994, EC 1.1.1.85). Catalysed by 3-isopropylmalate dehydrogenase: leuB.

## Further reactions
2-Oxoglutarate <=> L-Glutamate. L-Alanine + 2-Oxoglutarate <=> Pyruvate + L-Glutamate (R00258, EC 2.6.1.2). Catalysed by alanine-synthesizing transaminase: K6K13_14020.
Links 2-Oxoglutarate + L-Phenylalanine and L-Glutamate + Phenylpyruvate. L-Phenylalanine + 2-Oxoglutarate <=> Phenylpyruvate + L-Glutamate (R00694, EC 2.6.1.1). Catalysed by aspartate aminotransferase: K6K13_11830.
Links 2-Oxoglutarate + L-Tyrosine and L-Glutamate + 3-(4-Hydroxyphenyl)pyruvate. L-Tyrosine + 2-Oxoglutarate <=> 3-(4-Hydroxyphenyl)pyruvate + L-Glutamate (R00734, EC 2.6.1.1). Catalysed by aspartate aminotransferase: K6K13_11830.
2-Oxoglutarate => Succinyl-CoA. 2-Oxoglutarate + CoA + NAD+ <=> Succinyl-CoA + CO2 + NADH + H+ (R08549, EC 1.2.1.105). Catalysed by 2-oxoglutarate dehydrogenase E1 component: sucA (K6K13_06430); dihydrolipoyl dehydrogenase: lpdA (K6K13_17795); 2-oxoglutarate dehydrogenase E2 component (dihydrolipoamide succinyltransferase): odhB (K6K13_06435).
2-Oxoadipate => Glutaryl-CoA. 2-Oxoadipate + CoA + NAD+ <=> Glutaryl-CoA + CO2 + NADH + H+ (R01933, EC 1.2.1.-). Catalysed by dihydrolipoyl dehydrogenase: lpdA; 2-oxoglutarate dehydrogenase E2 component (dihydrolipoamide succinyltransferase): odhB.
Pyruvate => Acetyl-CoA. Pyruvate + CoA + NAD+ <=> Acetyl-CoA + CO2 + NADH + H+ (R00209, EC 1.2.1.104). Catalysed by pyruvate dehydrogenase E1 component: aceE (K6K13_17805); dihydrolipoyl dehydrogenase: lpdA; pyruvate dehydrogenase E2 component (dihydrolipoyllysine-residue acetyltransferase): aceF (K6K13_17800).
3-Methyl-2-oxobutanoic acid => 2-Methylpropanoyl-CoA. 3-Methyl-2-oxobutanoic acid + CoA + NAD+ <=> 2-Methylpropanoyl-CoA + CO2 + NADH + H+ (R01210, EC 1.2.1.25). Catalysed by dihydrolipoyl dehydrogenase: lpdA.
2-Oxobutanoate <=> (S)-2-Aminobutanoate. (S)-2-Aminobutanoate + 2-Oxoglutarate <=> 2-Oxobutanoate + L-Glutamate (R10991, EC 2.6.1.42). Catalysed by branched-chain amino acid aminotransferase: K6K13_22340.
(S)-3-Methyl-2-oxopentanoic acid => (S)-2-Methylbutanoyl-CoA. (S)-3-Methyl-2-oxopentanoic acid + CoA + NAD+ <=> (S)-2-Methylbutanoyl-CoA + CO2 + NADH + H+ (R03171, EC 1.2.1.25). Catalysed by dihydrolipoyl dehydrogenase: lpdA.
Oxaloacetate <=> L-Aspartate. L-Aspartate + 2-Oxoglutarate <=> Oxaloacetate + L-Glutamate (R00355, EC 2.6.1.1). Catalysed by aspartate aminotransferase: K6K13_11830.
alpha-Isopropylmalate => (2R,3S)-3-Isopropylmalate. (2R,3S)-3-Isopropylmalate <=> alpha-Isopropylmalate (R10170, EC 4.2.1.33). Catalysed by 3-isopropylmalate/(R)-2-methylmalate dehydratase large subunit: leuC; 3-isopropylmalate/(R)-2-methylmalate dehydratase small subunit: leuD.
(2R,3S)-3-Isopropylmalate => 4-Methyl-2-oxopentanoate. (2R,3S)-3-Isopropylmalate + NAD+ <=> 4-Methyl-2-oxopentanoate + CO2 + NADH + H+ (R10052, EC 1.1.1.85). Catalysed by 3-isopropylmalate dehydrogenase: leuB.
4-Methyl-2-oxopentanoate <=> L-Leucine. L-Leucine + 2-Oxoglutarate <=> 4-Methyl-2-oxopentanoate + L-Glutamate (R01090, EC 2.6.1.42). Catalysed by branched-chain amino acid aminotransferase: K6K13_22340.
4-Methyl-2-oxopentanoate => 3-Methylbutanoyl-CoA. 4-Methyl-2-oxopentanoate + CoA + NAD+ <=> 3-Methylbutanoyl-CoA + CO2 + NADH + H+ (R01651, EC 1.2.1.25). Catalysed by dihydrolipoyl dehydrogenase: lpdA.
2-(2'-Methylthio)ethylmalic acid <=> 3-(2'-Methylthio)ethylmalic acid (R08620, EC 4.2.1.170). Catalysed by 3-isopropylmalate/(R)-2-methylmalate dehydratase large subunit: leuC.
Links 2-Oxo-5-methylthiopentanoic acid and Homomethionine. 2-Oxo-5-methylthiopentanoic acid + L-Amino acid <=> Homomethionine + 2-Oxo acid (R08622, EC 2.6.1.-). Catalysed by branched-chain amino acid aminotransferase: K6K13_22340.
2-(3'-Methylthio)propylmalic acid <=> 3-(3'-Methylthio)propylmalic acid (R08624, EC 4.2.1.170). Catalysed by 3-isopropylmalate/(R)-2-methylmalate dehydratase large subunit: leuC.
Links 2-Oxo-6-methylthiohexanoic acid and Dihomomethionine. 2-Oxo-6-methylthiohexanoic acid + L-Amino acid <=> Dihomomethionine + 2-Oxo acid (R08626, EC 2.6.1.-). Catalysed by branched-chain amino acid aminotransferase: K6K13_22340.
2-(4'-Methylthio)butylmalic acid <=> 3-(4'-Methylthio)butylmalic acid (R08628, EC 4.2.1.170). Catalysed by 3-isopropylmalate/(R)-2-methylmalate dehydratase large subunit: leuC.
2-(5'-Methylthio)pentylmalic acid <=> 3-(5'-Methylthio)pentylmalic acid (R08634, EC 4.2.1.170). Catalysed by 3-isopropylmalate/(R)-2-methylmalate dehydratase large subunit: leuC.
2-(6'-Methylthio)hexylmalic acid <=> 3-(6'-Methylthio)hexylmalic acid (R08641, EC 4.2.1.170). Catalysed by 3-isopropylmalate/(R)-2-methylmalate dehydratase large subunit: leuC.
2-(7'-Methylthio)heptylmalic acid <=> 3-(7'-Methylthio)heptylmalic acid (R08645, EC 4.2.1.170). Catalysed by 3-isopropylmalate/(R)-2-methylmalate dehydratase large subunit: leuC.

Name of this pathway: 2-Oxocarboxylic acid metabolism - Symbiopectobacterium purcellii
KEGG pathway sym01210
Class: Pathway map

## Modules complete in this genome
Valine/isoleucine biosynthesis, pyruvate => valine / 2-oxobutanoate => isoleucine (M00019)
Ornithine biosynthesis, glutamate => ornithine (M00028)
Citrate cycle, first carbon oxidation, oxaloacetate => 2-oxoglutarate (M00010)
Citrate cycle, second carbon oxidation, 2-oxoglutarate => oxaloacetate (M00011)
Leucine biosynthesis, 2-oxoisovalerate => 2-oxoisocaproate (M00432)
Pyruvate oxidation, pyruvate => acetyl-CoA (M00307)
